Pinene, camphor and geraniol degradation - Mycobacterium marinum E11
KEGG pathway mmae00907
Organism: Mycobacterium marinum E11 (Prokaryotes > Bacteria > Actinomycetota > Mycobacterium)
The steps and any description are KEGG's general ones. This genome's genes are matched to them by orthology.
Only part of this genome's gene assignments is listed here.
Class: Metabolism > Metabolism of terpenoids and polyketides

Reactions
- 3-Hydroxy-3-(4-methylpent-3-en-1-yl)glutaryl-CoA => 7-Methyl-3-oxo-6-octenoyl-CoA. 3-Hydroxy-3-(4-methylpent-3-en-1-yl)glutaryl-CoA <=> 7-Methyl-3-oxo-6-octenoyl-CoA + Acetate (R08090, EC 4.1.3.4). Catalysed by hydroxymethylglutaryl-CoA lyase: MMARE11_13930.
- 7-Methyl-3-oxo-6-octenoyl-CoA => 5-Methylhex-4-enoyl-CoA. 7-Methyl-3-oxo-6-octenoyl-CoA + CoA <=> 5-Methylhex-4-enoyl-CoA + Acetyl-CoA (R08091, EC 2.3.1.16). Catalysed by acetyl-CoA acyltransferase: ltp1_1 (MMARE11_01290), fadA6_4 (MMARE11_12830), ltp1 (MMARE11_18460), fadA6_3 (MMARE11_41320), fadA6_2 (MMARE11_45680), fadA5 (MMARE11_48430), fadA6_1 (MMARE11_48600).
- (2E)-5-Methylhexa-2,4-dienoyl-CoA => 3-Hydroxy-5-methylhex-4-enoyl-CoA. (2E)-5-Methylhexa-2,4-dienoyl-CoA + H2O <=> 3-Hydroxy-5-methylhex-4-enoyl-CoA (R08093, EC 4.2.1.17). Catalysed by enoyl-CoA hydratase: echA17 (MMARE11_15830), echA12 (MMARE11_22000), echA8 (MMARE11_42160); 3-hydroxyacyl-CoA dehydrogenase / enoyl-CoA hydratase / 3-hydroxybutyryl-CoA epimerase: fadB (MMARE11_45020).
- 3-Hydroxy-5-methylhex-4-enoyl-CoA => 5-Methyl-3-oxo-4-hexenoyl-CoA. 3-Hydroxy-5-methylhex-4-enoyl-CoA + NAD+ <=> 5-Methyl-3-oxo-4-hexenoyl-CoA + NADH + H+ (R08094, EC 1.1.1.35). Catalysed by 3-hydroxyacyl-CoA dehydrogenase / enoyl-CoA hydratase / 3-hydroxybutyryl-CoA epimerase: fadB.
- 5-Methyl-3-oxo-4-hexenoyl-CoA => 3-Methylcrotonyl-CoA. 5-Methyl-3-oxo-4-hexenoyl-CoA + CoA <=> 3-Methylcrotonyl-CoA + Acetyl-CoA (R08095, EC 2.3.1.16). Catalysed by acetyl-CoA acyltransferase: ltp1_1, fadA6_4, ltp1, fadA6_3, fadA6_2, fadA5, fadA6_1.
- cis-2-Methyl-5-isopropylhexa-2,5-dienoyl-CoA => 3-Hydroxy-2,6-dimethyl-5-methylene-heptanoyl-CoA. cis-2-Methyl-5-isopropylhexa-2,5-dienoyl-CoA + H2O <=> 3-Hydroxy-2,6-dimethyl-5-methylene-heptanoyl-CoA (R06411, EC 4.2.1.17). Catalysed by enoyl-CoA hydratase: echA17, echA12, echA8; 3-hydroxyacyl-CoA dehydrogenase / enoyl-CoA hydratase / 3-hydroxybutyryl-CoA epimerase: fadB.
- trans-2-Methyl-5-isopropylhexa-2,5-dienoyl-CoA => 3-Hydroxy-2,6-dimethyl-5-methylene-heptanoyl-CoA. trans-2-Methyl-5-isopropylhexa-2,5-dienoyl-CoA + H2O <=> 3-Hydroxy-2,6-dimethyl-5-methylene-heptanoyl-CoA (R06412, EC 4.2.1.17). Catalysed by enoyl-CoA hydratase: echA17, echA12, echA8; 3-hydroxyacyl-CoA dehydrogenase / enoyl-CoA hydratase / 3-hydroxybutyryl-CoA epimerase: fadB.
